Transport, periplasmatic in Escherichia coli PA25 (part 1 of 6)
Subsystem of AGORA2 Escherichia coli PA25, a genome-scale metabolic model of Escherichia coli PA25, version 2.01. It holds 1129 reactions.

- 1,5-Diaminopentane [extracellular space] <-> 1,5-Diaminopentane [periplasm]. 1,5-Diaminopentane diffusion extracellular to periplasm, no gene assigned.
- 1,5-Diaminopentane [cytosol] + proton [periplasm] + L-lysine [periplasm] <-> 1,5-Diaminopentane [periplasm] + proton [cytosol] + L-lysine [cytosol]. Lysine/Cadaverine antiporter, periplasmatic, no gene assigned.
- proton [periplasm] + L-lysine [periplasm] <-> proton [cytosol] + L-lysine [cytosol]. L-lysine reversible transport via proton symport, periplasmatic, no gene assigned.
- proton [periplasm] + L-lysine [cytosol] -> proton [cytosol] + L-lysine [periplasm]. L-lysine transport out via proton antiport (cytoplasm to extracellular), periplasmatic, no gene assigned.
- L-lysine [extracellular space] <-> L-lysine [periplasm]. L-lysine diffusion extracellular to periplasm, no gene assigned.
- 1,5-Diaminopentane [cytosol] -> 1,5-Diaminopentane [periplasm]. 1,5-Diaminopentane (cadaverine) export, periplasmatic, no gene assigned.
- 1-hydroxy S-ibuprofen-glucuronide [extracellular space] <-> 1-hydroxy S-ibuprofen-glucuronide [periplasm]. 1-hydroxy S-ibuprofen-glucuronide diffusion extracellular to periplasm, no gene assigned.
- 1-hydroxy S-ibuprofen-glucuronide [periplasm] + proton [periplasm] -> 1-hydroxy S-ibuprofen-glucuronide [cytosol] + proton [cytosol]. Glucuronate transport in via proton symport (in),1-hydroxy S-ibuprofen-glucuronide, periplasmatic, no gene assigned.
- 1-hydroxy S-ibuprofen [cytosol] -> 1-hydroxy S-ibuprofen [periplasm]. beta-glucuronidase reaction product export,1-hydroxy S-ibuprofen, periplasmatic, no gene assigned.
- 1-hydroxy S-ibuprofen [extracellular space] <-> 1-hydroxy S-ibuprofen [periplasm]. 1-hydroxy S-ibuprofen diffusion extracellular to periplasm, no gene assigned.
- 1-OH-midazolam-glucuronide [extracellular space] <-> 1-OH-midazolam-glucuronide [periplasm]. 1-OH-midazolam-glucuronide diffusion extracellular to periplasm, no gene assigned.
- 1-OH-midazolam-glucuronide [periplasm] + proton [periplasm] -> 1-OH-midazolam-glucuronide [cytosol] + proton [cytosol]. Glucuronate transport in via proton symport 1-OH-midazolam-glucuronide, periplasmatic, no gene assigned.
- 1-OH-midazolam [cytosol] -> 1-OH-midazolam [periplasm]. beta-glucuronidase reaction product export 1-OH-midazolam, periplasmatic, no gene assigned.
- 1-OH-midazolam [extracellular space] <-> 1-OH-midazolam [periplasm]. 1-OH-midazolam diffusion extracellular to periplasm, no gene assigned.
- 2-Dehydro-3-deoxy-D-gluconate [extracellular space] <-> 2-Dehydro-3-deoxy-D-gluconate [periplasm]. 2-Dehydro-3-deoxy-D-gluconate diffusion extracellular to periplasm, no gene assigned.
- 2-Dehydro-3-deoxy-D-gluconate [periplasm] + proton [periplasm] <-> 2-Dehydro-3-deoxy-D-gluconate [cytosol] + proton [cytosol]. 2-dehydro-3-deoxy-D-gluconate transport via proton symport, reversible, periplasmatic, no gene assigned.
- 2-Demethylmenaquinone 8 [extracellular space] <-> 2-Demethylmenaquinone 8 [periplasm]. 2-Demethylmenaquinone 8 diffusion extracellular to periplasm, no gene assigned.
- 2-Demethylmenaquinone 8 [periplasm] + ATP [cytosol] + Water [cytosol] -> 2-Demethylmenaquinone 8 [cytosol] + ADP [cytosol] + proton [cytosol] + hydrogenphosphate [cytosol]. 2-Demethylmenaquinone 8 uptake via ABC transporter, periplasmatic, no gene assigned.
- 2-hydroxy-atorvastatin-acyl-glucuronide [extracellular space] <-> 2-hydroxy-atorvastatin-acyl-glucuronide [periplasm]. 2-hydroxy-atorvastatin-acyl-glucuronide diffusion extracellular to periplasm, no gene assigned.
- 2-hydroxy-atorvastatin-acyl-glucuronide [periplasm] + proton [periplasm] -> 2-hydroxy-atorvastatin-acyl-glucuronide [cytosol] + proton [cytosol]. Glucuronate transport in via proton symport 2-hydroxy-atorvastatin-acyl-glucuronide, periplasmatic, no gene assigned.
- 2-hydroxy-atorvastatin-acid / ortho-hydroxy-atorvastatin acid [cytosol] -> 2-hydroxy-atorvastatin-acid / ortho-hydroxy-atorvastatin acid [periplasm]. beta-glucuronidase reaction product export 2-hydroxy-atorvastatin-acid / ortho-hydroxy-atorvastatin acid, periplasmatic, no gene assigned.
- 2-hydroxy-atorvastatin-acid / ortho-hydroxy-atorvastatin acid [extracellular space] <-> 2-hydroxy-atorvastatin-acid / ortho-hydroxy-atorvastatin acid [periplasm]. 2-hydroxy-atorvastatin-acid / ortho-hydroxy-atorvastatin acid diffusion extracellular to periplasm, no gene assigned.
- 2-hydroxy-atorvastatin-lactone-glucuronide [extracellular space] <-> 2-hydroxy-atorvastatin-lactone-glucuronide [periplasm]. 2-hydroxy-atorvastatin-lactone-glucuronide diffusion extracellular to periplasm, no gene assigned.
- 2-hydroxy-atorvastatin-lactone-glucuronide [periplasm] + proton [periplasm] -> 2-hydroxy-atorvastatin-lactone-glucuronide [cytosol] + proton [cytosol]. Glucuronate transport in via proton symport 2-hydroxy-atorvastatin-lactone-glucuronide, periplasmatic, no gene assigned.
- 2-hydroxy-atorvastatin-lactone / ortho-hydroxy-atorvastatin lactone [cytosol] -> 2-hydroxy-atorvastatin-lactone / ortho-hydroxy-atorvastatin lactone [periplasm]. beta-glucuronidase reaction product export 2-hydroxy-atorvastatin-lactone / ortho-hydroxy-atorvastatin lactone, periplasmatic, no gene assigned.
- 2-hydroxy-atorvastatin-lactone / ortho-hydroxy-atorvastatin lactone [extracellular space] <-> 2-hydroxy-atorvastatin-lactone / ortho-hydroxy-atorvastatin lactone [periplasm]. 2-hydroxy-atorvastatin-lactone / ortho-hydroxy-atorvastatin lactone diffusion extracellular to periplasm, no gene assigned.
- 2-hydroxy S-ibuprofen-glucuronide [extracellular space] <-> 2-hydroxy S-ibuprofen-glucuronide [periplasm]. 2-hydroxy S-ibuprofen-glucuronide diffusion extracellular to periplasm, no gene assigned.
- 2-hydroxy S-ibuprofen-glucuronide [periplasm] + proton [periplasm] -> 2-hydroxy S-ibuprofen-glucuronide [cytosol] + proton [cytosol]. Glucuronate transport in via proton symport (in),2-hydroxy S-ibuprofen-glucuronide, periplasmatic, no gene assigned.
- 2-hydroxy-S-ibuprofen [cytosol] -> 2-hydroxy-S-ibuprofen [periplasm]. beta-glucuronidase reaction product export,2-hydroxy-S-ibuprofen, periplasmatic, no gene assigned.
- 2-hydroxy-S-ibuprofen [extracellular space] <-> 2-hydroxy-S-ibuprofen [periplasm]. 2-hydroxy-S-ibuprofen diffusion extracellular to periplasm, no gene assigned.
- 2-Oxobutanoate [extracellular space] <-> 2-Oxobutanoate [periplasm]. 2-Oxobutanoate diffusion extracellular to periplasm, no gene assigned.
- 2-Oxobutanoate [periplasm] + proton [periplasm] <-> 2-Oxobutanoate [cytosol] + proton [cytosol]. 2-Oxobutanoate transport via proton symport, reversible, periplasmatic, no gene assigned.
- 2-Hydroxy Carbamazepine Glucuronide [extracellular space] <-> 2-Hydroxy Carbamazepine Glucuronide [periplasm]. 2-Hydroxy Carbamazepine Glucuronide diffusion extracellular to periplasm, no gene assigned.
- 2-Hydroxy Carbamazepine Glucuronide [periplasm] + proton [periplasm] -> 2-Hydroxy Carbamazepine Glucuronide [cytosol] + proton [cytosol]. Glucuronate transport in via proton symport 2-Hydroxy Carbamazepine Glucuronide, periplasmatic, no gene assigned.
- 2-Hydroxycarbamazepine [cytosol] -> 2-Hydroxycarbamazepine [periplasm]. beta-glucuronidase reaction product export 2-Hydroxycarbamazepine, periplasmatic, no gene assigned.
- 2-Hydroxycarbamazepine [extracellular space] <-> 2-Hydroxycarbamazepine [periplasm]. 2-Hydroxycarbamazepine diffusion extracellular to periplasm, no gene assigned.
- 2-Hydroxymetronidazole Glucuronide [extracellular space] <-> 2-Hydroxymetronidazole Glucuronide [periplasm]. 2-Hydroxymetronidazole Glucuronide diffusion extracellular to periplasm, no gene assigned.
- 2-Hydroxymetronidazole Glucuronide [periplasm] + proton [periplasm] -> 2-Hydroxymetronidazole Glucuronide [cytosol] + proton [cytosol]. Glucuronate transport in via proton symport 2-Hydroxymetronidazole Glucuronide, periplasmatic, no gene assigned.
- 2-Hydroxymetronidazole [cytosol] -> 2-Hydroxymetronidazole [periplasm]. beta-glucuronidase reaction product export 2-Hydroxymetronidazole, periplasmatic, no gene assigned.
- 2-Hydroxymetronidazole [extracellular space] <-> 2-Hydroxymetronidazole [periplasm]. 2-Hydroxymetronidazole diffusion extracellular to periplasm, no gene assigned.
- L-dopa [extracellular space] <-> L-dopa [periplasm]. L-dopa diffusion extracellular to periplasm, no gene assigned.
- L-dopa [periplasm] + Dopamine [cytosol] <-> L-dopa [cytosol] + Dopamine [periplasm]. L-Dopa/Dopamine antiport, periplasmatic, no gene assigned.
- Dopamine [extracellular space] <-> Dopamine [periplasm]. Dopamine diffusion extracellular to periplasm, no gene assigned.
- 3-hydroxy S-ibuprofen-glucuronide [extracellular space] <-> 3-hydroxy S-ibuprofen-glucuronide [periplasm]. 3-hydroxy S-ibuprofen-glucuronide diffusion extracellular to periplasm, no gene assigned.
- 3-hydroxy S-ibuprofen-glucuronide [periplasm] + proton [periplasm] -> 3-hydroxy S-ibuprofen-glucuronide [cytosol] + proton [cytosol]. Glucuronate transport in via proton symport (in),3-hydroxy S-ibuprofen-glucuronide, periplasmatic, no gene assigned.
- 3-hydroxy S-ibuprofen [cytosol] -> 3-hydroxy S-ibuprofen [periplasm]. beta-glucuronidase reaction product export,3-hydroxy S-ibuprofen, periplasmatic, no gene assigned.
- 3-hydroxy S-ibuprofen [extracellular space] <-> 3-hydroxy S-ibuprofen [periplasm]. 3-hydroxy S-ibuprofen diffusion extracellular to periplasm, no gene assigned.
- 3-methoxy-acetaminophen [cytosol] -> 3-methoxy-acetaminophen [periplasm]. beta-glucuronidase reaction product export 3-methoxy-acetaminophen, periplasmatic, no gene assigned.
- 3-methoxy-acetaminophen [extracellular space] <-> 3-methoxy-acetaminophen [periplasm]. 3-methoxy-acetaminophen diffusion extracellular to periplasm, no gene assigned.
- 3-Hydroxy Carbamazepine Glucuronide [extracellular space] <-> 3-Hydroxy Carbamazepine Glucuronide [periplasm]. 3-Hydroxy Carbamazepine Glucuronide diffusion extracellular to periplasm, no gene assigned.
- 3-Hydroxy Carbamazepine Glucuronide [periplasm] + proton [periplasm] -> 3-Hydroxy Carbamazepine Glucuronide [cytosol] + proton [cytosol]. Glucuronate transport in via proton symport 3-Hydroxy Carbamazepine Glucuronide, periplasmatic, no gene assigned.
- 3-Hydroxycarbamazepine [cytosol] -> 3-Hydroxycarbamazepine [periplasm]. beta-glucuronidase reaction product export 3-Hydroxycarbamazepine, periplasmatic, no gene assigned.
- 3-Hydroxycarbamazepine [extracellular space] <-> 3-Hydroxycarbamazepine [periplasm]. 3-Hydroxycarbamazepine diffusion extracellular to periplasm, no gene assigned.
- 3-Hydroxydesloratadine Glucuronide [extracellular space] <-> 3-Hydroxydesloratadine Glucuronide [periplasm]. 3-Hydroxydesloratadine Glucuronide diffusion extracellular to periplasm, no gene assigned.
- 3-Hydroxydesloratadine Glucuronide [periplasm] + proton [periplasm] -> 3-Hydroxydesloratadine Glucuronide [cytosol] + proton [cytosol]. Glucuronate transport in via proton symport 3-Hydroxydesloratadine Glucuronide, periplasmatic, no gene assigned.
- 3-Hydroxydesloratadine [cytosol] -> 3-Hydroxydesloratadine [periplasm]. beta-glucuronidase reaction product export 3-Hydroxydesloratadine, periplasmatic, no gene assigned.
- 3-Hydroxydesloratadine [extracellular space] <-> 3-Hydroxydesloratadine [periplasm]. 3-Hydroxydesloratadine diffusion extracellular to periplasm, no gene assigned.
- 3-Hydroxy N-Desethylamiodarone Glucuronide (3-Hydroxy_MDEA_Glc) (M15) [extracellular space] <-> 3-Hydroxy N-Desethylamiodarone Glucuronide (3-Hydroxy_MDEA_Glc) (M15) [periplasm]. 3-Hydroxy N-Desethylamiodarone Glucuronide (3-Hydroxy_MDEA_Glc) (M15) diffusion extracellular to periplasm, no gene assigned.
- 3-Hydroxy N-Desethylamiodarone Glucuronide (3-Hydroxy_MDEA_Glc) (M15) [periplasm] + proton [periplasm] -> 3-Hydroxy N-Desethylamiodarone Glucuronide (3-Hydroxy_MDEA_Glc) (M15) [cytosol] + proton [cytosol]. Glucuronate transport in via proton symport 3-Hydroxy N-Desethylamiodarone Glucuronide (3-Hydroxy_MDEA_Glc) (M15), periplasmatic, no gene assigned.
- 3-Hydroxy N-Desethylamiodarone (3-Hydroxy_MDEA) (M8) [cytosol] -> 3-Hydroxy N-Desethylamiodarone (3-Hydroxy_MDEA) (M8) [periplasm]. beta-glucuronidase reaction product export 3-Hydroxy N-Desethylamiodarone (3-Hydroxy_MDEA) (M8), periplasmatic, no gene assigned.
- 3-Hydroxy N-Desethylamiodarone (3-Hydroxy_MDEA) (M8) [extracellular space] <-> 3-Hydroxy N-Desethylamiodarone (3-Hydroxy_MDEA) (M8) [periplasm]. 3-Hydroxy N-Desethylamiodarone (3-Hydroxy_MDEA) (M8) diffusion extracellular to periplasm, no gene assigned.
- 3-Hydroxymorphinan O-Glucuronide [extracellular space] <-> 3-Hydroxymorphinan O-Glucuronide [periplasm]. 3-Hydroxymorphinan O-Glucuronide diffusion extracellular to periplasm, no gene assigned.
- 3-Hydroxymorphinan O-Glucuronide [periplasm] + proton [periplasm] -> 3-Hydroxymorphinan O-Glucuronide [cytosol] + proton [cytosol]. Glucuronate transport in via proton symport 3-Hydroxymorphinan O-Glucuronide, periplasmatic, no gene assigned.
- 3-Hydroxymorphinan [cytosol] -> 3-Hydroxymorphinan [periplasm]. beta-glucuronidase reaction product export 3-Hydroxymorphinan, periplasmatic, no gene assigned.
- 3-Hydroxymorphinan [extracellular space] <-> 3-Hydroxymorphinan [periplasm]. 3-Hydroxymorphinan diffusion extracellular to periplasm, no gene assigned.
- 4-Aminobutanoate [extracellular space] <-> 4-Aminobutanoate [periplasm]. 4-Aminobutanoate diffusion extracellular to periplasm, no gene assigned.
- 4-Aminobutanoate [periplasm] + proton [periplasm] -> 4-Aminobutanoate [cytosol] + proton [cytosol]. 4-aminobutyrate reversible transport in via proton symport, irreversible, periplasmatic, no gene assigned.
- 4-Aminobutanoate [cytosol] + L-glutamate [periplasm] <-> 4-Aminobutanoate [periplasm] + L-glutamate [cytosol]. 4-aminobutyrate/glutamate antiport, periplasmatic, no gene assigned.
- 4-Aminobenzoate [extracellular space] <-> 4-Aminobenzoate [periplasm]. 4-Aminobenzoate diffusion extracellular to periplasm, no gene assigned.
- 4-Aminobenzoate [periplasm] + proton [periplasm] -> 4-Aminobenzoate [cytosol] + proton [cytosol]. 4-aminobenzoic acid transport via proton symport, periplasmatic, no gene assigned.
- 4-Dehydroxytempol 1-O-Glucuronide [extracellular space] <-> 4-Dehydroxytempol 1-O-Glucuronide [periplasm]. 4-Dehydroxytempol 1-O-Glucuronide diffusion extracellular to periplasm, no gene assigned.
- 4-Dehydroxytempol 1-O-Glucuronide [periplasm] + proton [periplasm] -> 4-Dehydroxytempol 1-O-Glucuronide [cytosol] + proton [cytosol]. Glucuronate transport in via proton symport 4-Dehydroxytempol 1-O-Glucuronide, periplasmatic, no gene assigned.
- 4-Dehydroxytempol [cytosol] -> 4-Dehydroxytempol [periplasm]. beta-glucuronidase reaction product export 4-Dehydroxytempol, periplasmatic, no gene assigned.
- 4-Dehydroxytempol [extracellular space] <-> 4-Dehydroxytempol [periplasm]. 4-Dehydroxytempol diffusion extracellular to periplasm, no gene assigned.
- 4-OH-midazolam-glucuronide [extracellular space] <-> 4-OH-midazolam-glucuronide [periplasm]. 4-OH-midazolam-glucuronide diffusion extracellular to periplasm, no gene assigned.
- 4-OH-midazolam-glucuronide [periplasm] + proton [periplasm] -> 4-OH-midazolam-glucuronide [cytosol] + proton [cytosol]. Glucuronate transport in via proton symport 4-OH-midazolam-glucuronide, periplasmatic, no gene assigned.
- 4-OH-midazolam [cytosol] -> 4-OH-midazolam [periplasm]. beta-glucuronidase reaction product export 4-OH-midazolam, periplasmatic, no gene assigned.
- 4-OH-midazolam [extracellular space] <-> 4-OH-midazolam [periplasm]. 4-OH-midazolam diffusion extracellular to periplasm, no gene assigned.
- 4-Hydroxydiclofenac Glucuronide [extracellular space] <-> 4-Hydroxydiclofenac Glucuronide [periplasm]. 4-Hydroxydiclofenac Glucuronide diffusion extracellular to periplasm, no gene assigned.
- 4-Hydroxydiclofenac Glucuronide [periplasm] + proton [periplasm] -> 4-Hydroxydiclofenac Glucuronide [cytosol] + proton [cytosol]. Glucuronate transport in via proton symport 4-Hydroxydiclofenac Glucuronide, periplasmatic, no gene assigned.
- 4-Hydroxydiclofenac [cytosol] -> 4-Hydroxydiclofenac [periplasm]. beta-glucuronidase reaction product export 4-Hydroxydiclofenac, periplasmatic, no gene assigned.
- 4-Hydroxydiclofenac [extracellular space] <-> 4-Hydroxydiclofenac [periplasm]. 4-Hydroxydiclofenac diffusion extracellular to periplasm, no gene assigned.
- 4-Hydroxybenzyl Ketoprofen Glucuronide [extracellular space] <-> 4-Hydroxybenzyl Ketoprofen Glucuronide [periplasm]. 4-Hydroxybenzyl Ketoprofen Glucuronide diffusion extracellular to periplasm, no gene assigned.
- 4-Hydroxybenzyl Ketoprofen Glucuronide [periplasm] + proton [periplasm] -> 4-Hydroxybenzyl Ketoprofen Glucuronide [cytosol] + proton [cytosol]. Glucuronate transport in via proton symport 4-Hydroxybenzyl Ketoprofen Glucuronide, periplasmatic, no gene assigned.
- 4-Hydroxybenzyl Ketoprofen [cytosol] -> 4-Hydroxybenzyl Ketoprofen [periplasm]. beta-glucuronidase reaction product export 4-Hydroxybenzyl Ketoprofen, periplasmatic, no gene assigned.
- 4-Hydroxybenzyl Ketoprofen [extracellular space] <-> 4-Hydroxybenzyl Ketoprofen [periplasm]. 4-Hydroxybenzyl Ketoprofen diffusion extracellular to periplasm, no gene assigned.
- 4-Hydroxy Levamisole Glucuronide [extracellular space] <-> 4-Hydroxy Levamisole Glucuronide [periplasm]. 4-Hydroxy Levamisole Glucuronide diffusion extracellular to periplasm, no gene assigned.
- 4-Hydroxy Levamisole Glucuronide [periplasm] + proton [periplasm] -> 4-Hydroxy Levamisole Glucuronide [cytosol] + proton [cytosol]. Glucuronate transport in via proton symport 4-Hydroxy Levamisole Glucuronide, periplasmatic, no gene assigned.
- 4-Hydroxy Levamisole (M1) [cytosol] -> 4-Hydroxy Levamisole (M1) [periplasm]. beta-glucuronidase reaction product export 4-Hydroxy Levamisole (M1), periplasmatic, no gene assigned.
- 4-Hydroxy Levamisole (M1) [extracellular space] <-> 4-Hydroxy Levamisole (M1) [periplasm]. 4-Hydroxy Levamisole (M1) diffusion extracellular to periplasm, no gene assigned.
- 4-Hydroxymethamphetamine Glucuronide [extracellular space] <-> 4-Hydroxymethamphetamine Glucuronide [periplasm]. 4-Hydroxymethamphetamine Glucuronide diffusion extracellular to periplasm, no gene assigned.
- 4-Hydroxymethamphetamine Glucuronide [periplasm] + proton [periplasm] -> 4-Hydroxymethamphetamine Glucuronide [cytosol] + proton [cytosol]. Glucuronate transport in via proton symport 4-Hydroxymethamphetamine Glucuronide, periplasmatic, no gene assigned.
- 4-Hydroxymethamphetamine [cytosol] -> 4-Hydroxymethamphetamine [periplasm]. beta-glucuronidase reaction product export 4-Hydroxymethamphetamine, periplasmatic, no gene assigned.
- 4-Hydroxymethamphetamine [extracellular space] <-> 4-Hydroxymethamphetamine [periplasm]. 4-Hydroxymethamphetamine diffusion extracellular to periplasm, no gene assigned.
- 4-Hydroxypropranolol Glucuronide [extracellular space] <-> 4-Hydroxypropranolol Glucuronide [periplasm]. 4-Hydroxypropranolol Glucuronide diffusion extracellular to periplasm, no gene assigned.
- 4-Hydroxypropranolol Glucuronide [periplasm] + proton [periplasm] -> 4-Hydroxypropranolol Glucuronide [cytosol] + proton [cytosol]. Glucuronate transport in via proton symport 4-Hydroxypropranolol Glucuronide, periplasmatic, no gene assigned.
- 4-Hydroxypropanolol [cytosol] -> 4-Hydroxypropanolol [periplasm]. beta-glucuronidase reaction product export 4-Hydroxypropanolol, periplasmatic, no gene assigned.
- 4-Hydroxypropanolol [extracellular space] <-> 4-Hydroxypropanolol [periplasm]. 4-Hydroxypropanolol diffusion extracellular to periplasm, no gene assigned.
- 4-Hydroxy Triazolam Glucuronide [extracellular space] <-> 4-Hydroxy Triazolam Glucuronide [periplasm]. 4-Hydroxy Triazolam Glucuronide diffusion extracellular to periplasm, no gene assigned.
- 4-Hydroxy Triazolam Glucuronide [periplasm] + proton [periplasm] -> 4-Hydroxy Triazolam Glucuronide [cytosol] + proton [cytosol]. Glucuronate transport in via proton symport 4-Hydroxy Triazolam Glucuronide, periplasmatic, no gene assigned.
- 4-Hydroxytriazolam [cytosol] -> 4-Hydroxytriazolam [periplasm]. beta-glucuronidase reaction product export 4-Hydroxytriazolam, periplasmatic, no gene assigned.
- 4-Hydroxytriazolam [extracellular space] <-> 4-Hydroxytriazolam [periplasm]. 4-Hydroxytriazolam diffusion extracellular to periplasm, no gene assigned.
- 4-Hydroxyvoriconazole Glucuronide [extracellular space] <-> 4-Hydroxyvoriconazole Glucuronide [periplasm]. 4-Hydroxyvoriconazole Glucuronide diffusion extracellular to periplasm, no gene assigned.
- 4-Hydroxyvoriconazole Glucuronide [periplasm] + proton [periplasm] -> 4-Hydroxyvoriconazole Glucuronide [cytosol] + proton [cytosol]. Glucuronate transport in via proton symport 4-Hydroxyvoriconazole Glucuronide, periplasmatic, no gene assigned.
- 4-Hydroxyvoriconazole [cytosol] -> 4-Hydroxyvoriconazole [periplasm]. beta-glucuronidase reaction product export 4-Hydroxyvoriconazole, periplasmatic, no gene assigned.
- 4-Hydroxyvoriconazole [extracellular space] <-> 4-Hydroxyvoriconazole [periplasm]. 4-Hydroxyvoriconazole diffusion extracellular to periplasm, no gene assigned.
- 5-Aminosalicylic Acid (Mesalamine) [extracellular space] <-> 5-Aminosalicylic Acid (Mesalamine) [periplasm]. 5-aminosalicylic acid (Mesalamine) diffusion extracellular to periplasm, no gene assigned.
- 5-Aminosalicylic Acid (Mesalamine) [periplasm] <-> 5-Aminosalicylic Acid (Mesalamine) [cytosol]. 5-aminosalicylic acid permease, periplasmatic, no gene assigned.
- 5-Fluorouracil [extracellular space] <-> 5-Fluorouracil [periplasm]. 5-Fluorouracil diffusion extracellular to periplasm, no gene assigned.
- 5-Fluorouracil [periplasm] <-> 5-Fluorouracil [cytosol]. 5-Fluorouracil transport via Faciliated Diffusion, periplasmatic, no gene assigned.
- 5-Methyltetrahydrofolate [extracellular space] <-> 5-Methyltetrahydrofolate [periplasm]. 5-Methyltetrahydrofolate diffusion extracellular to periplasm, no gene assigned.
- 5-hydroxy-fluvastatin-glucuronide [extracellular space] <-> 5-hydroxy-fluvastatin-glucuronide [periplasm]. 5-hydroxy-fluvastatin-glucuronide diffusion extracellular to periplasm, no gene assigned.
- 5-hydroxy-fluvastatin-glucuronide [periplasm] + proton [periplasm] -> 5-hydroxy-fluvastatin-glucuronide [cytosol] + proton [cytosol]. Glucuronate transport in via proton symport 5-hydroxy-fluvastatin-glucuronide, periplasmatic, no gene assigned.
- 5-hydroxy-fluvastatin [cytosol] -> 5-hydroxy-fluvastatin [periplasm]. beta-glucuronidase reaction product export 5-hydroxy-fluvastatin, periplasmatic, no gene assigned.
- 5-hydroxy-fluvastatin [extracellular space] <-> 5-hydroxy-fluvastatin [periplasm]. 5-hydroxy-fluvastatin diffusion extracellular to periplasm, no gene assigned.
- 5-Hydroxy-Sulfapyridine-O-Glucuronide [extracellular space] <-> 5-Hydroxy-Sulfapyridine-O-Glucuronide [periplasm]. 5-Hydroxy-Sulfapyridine-O-Glucuronide diffusion extracellular to periplasm, no gene assigned.
- 5-Hydroxy-Sulfapyridine-O-Glucuronide [periplasm] + proton [periplasm] -> 5-Hydroxy-Sulfapyridine-O-Glucuronide [cytosol] + proton [cytosol]. Glucuronate transport in via proton symport 5-Hydroxy-Sulfapyridine-O-Glucuronide, periplasmatic, no gene assigned.
- 5-Hydroxy-Sulfapyridine [cytosol] -> 5-Hydroxy-Sulfapyridine [periplasm]. beta-glucuronidase reaction product export 5-Hydroxy-Sulfapyridine, periplasmatic, no gene assigned.
- 5-Hydroxy-Sulfapyridine [extracellular space] <-> 5-Hydroxy-Sulfapyridine [periplasm]. 5-Hydroxy-Sulfapyridine diffusion extracellular to periplasm, no gene assigned.
- 6-beta-OH-gliclazide-glucuronide [extracellular space] <-> 6-beta-OH-gliclazide-glucuronide [periplasm]. 6-beta-OH-gliclazide-glucuronide diffusion extracellular to periplasm, no gene assigned.
- 6-beta-OH-gliclazide-glucuronide [periplasm] + proton [periplasm] -> 6-beta-OH-gliclazide-glucuronide [cytosol] + proton [cytosol]. Glucuronate transport in via proton symport 6-beta-OH-gliclazide-glucuronide, periplasmatic, no gene assigned.
- 6-beta-OH-gliclazide [cytosol] -> 6-beta-OH-gliclazide [periplasm]. beta-glucuronidase reaction product export 6-beta-OH-gliclazide, periplasmatic, no gene assigned.
- 6-beta-OH-gliclazide [extracellular space] <-> 6-beta-OH-gliclazide [periplasm]. 6-beta-OH-gliclazide diffusion extracellular to periplasm, no gene assigned.
- 6-hydroxy-fluvastatin-glucuronide [extracellular space] <-> 6-hydroxy-fluvastatin-glucuronide [periplasm]. 6-hydroxy-fluvastatin-glucuronide diffusion extracellular to periplasm, no gene assigned.
- 6-hydroxy-fluvastatin-glucuronide [periplasm] + proton [periplasm] -> 6-hydroxy-fluvastatin-glucuronide [cytosol] + proton [cytosol]. Glucuronate transport in via proton symport 6-hydroxy-fluvastatin-glucuronide, periplasmatic, no gene assigned.
- 6-hydroxy-fluvastatin [cytosol] -> 6-hydroxy-fluvastatin [periplasm]. beta-glucuronidase reaction product export 6-hydroxy-fluvastatin, periplasmatic, no gene assigned.
- 6-hydroxy-fluvastatin [extracellular space] <-> 6-hydroxy-fluvastatin [periplasm]. 6-hydroxy-fluvastatin diffusion extracellular to periplasm, no gene assigned.
- 7-Aminoclonazepam [extracellular space] <-> 7-Aminoclonazepam [periplasm]. 7-Aminoclonazepam diffusion extracellular to periplasm, no gene assigned.
- 7-beta-OH-gliclazide-glucuronide [extracellular space] <-> 7-beta-OH-gliclazide-glucuronide [periplasm]. 7-beta-OH-gliclazide-glucuronide diffusion extracellular to periplasm, no gene assigned.
- 7-beta-OH-gliclazide-glucuronide [periplasm] + proton [periplasm] -> 7-beta-OH-gliclazide-glucuronide [cytosol] + proton [cytosol]. Glucuronate transport in via proton symport (in),7-beta-OH-gliclazide-glucuronide, periplasmatic, no gene assigned.
- 7-beta-OH-gliclazide [cytosol] -> 7-beta-OH-gliclazide [periplasm]. beta-glucuronidase reaction product export,7-beta-OH-gliclazide, periplasmatic, no gene assigned.
- 7-beta-OH-gliclazide [extracellular space] <-> 7-beta-OH-gliclazide [periplasm]. 7-beta-OH-gliclazide diffusion extracellular to periplasm, no gene assigned.
- 7-Dehydrochenodeoxycholate [extracellular space] <-> 7-Dehydrochenodeoxycholate [periplasm]. 7-Dehydrochenodeoxycholate diffusion extracellular to periplasm, no gene assigned.
- 3alpha,12alpha-Dihydroxy-7-oxo-5beta-cholanate [extracellular space] <-> 3alpha,12alpha-Dihydroxy-7-oxo-5beta-cholanate [periplasm]. 3alpha,12alpha-Dihydroxy-7-oxo-5beta-cholanate diffusion extracellular to periplasm, no gene assigned.
- 3alpha,12alpha-Dihydroxy-7-oxo-5beta-cholanate [periplasm] + proton [periplasm] <-> 3alpha,12alpha-Dihydroxy-7-oxo-5beta-cholanate [cytosol] + proton [cytosol]. Bile acid transport, 7-Dehydrocholate, periplasmatic, no gene assigned.
- 7-hydroxy-Efavirenz Glucuronide [extracellular space] <-> 7-hydroxy-Efavirenz Glucuronide [periplasm]. 7-hydroxy-Efavirenz Glucuronide diffusion extracellular to periplasm, no gene assigned.
- 7-hydroxy-Efavirenz Glucuronide [periplasm] + proton [periplasm] -> 7-hydroxy-Efavirenz Glucuronide [cytosol] + proton [cytosol]. Glucuronate transport in via proton symport 7-hydroxy-Efavirenz Glucuronide, periplasmatic, no gene assigned.
- 7-hydroxy-Efavirenz [cytosol] -> 7-hydroxy-Efavirenz [periplasm]. beta-glucuronidase reaction product export 7-hydroxy-Efavirenz, periplasmatic, no gene assigned.
- 7-hydroxy-Efavirenz [extracellular space] <-> 7-hydroxy-Efavirenz [periplasm]. 7-hydroxy-Efavirenz diffusion extracellular to periplasm, no gene assigned.
- 8,14-Dihydroxyefavirenz Glucuronide [extracellular space] <-> 8,14-Dihydroxyefavirenz Glucuronide [periplasm]. 8,14-Dihydroxyefavirenz Glucuronide diffusion extracellular to periplasm, no gene assigned.
- 8,14-Dihydroxyefavirenz Glucuronide [periplasm] + proton [periplasm] -> 8,14-Dihydroxyefavirenz Glucuronide [cytosol] + proton [cytosol]. Glucuronate transport in via proton symport 8 14-Dihydroxyefavirenz Glucuronide, periplasmatic, no gene assigned.
- 8,14-Dihydroxyefavirenz [cytosol] -> 8,14-Dihydroxyefavirenz [periplasm]. beta-glucuronidase reaction product export 8 14-Dihydroxyefavirenz, periplasmatic, no gene assigned.
- 8,14-Dihydroxyefavirenz [extracellular space] <-> 8,14-Dihydroxyefavirenz [periplasm]. 8,14-Dihydroxyefavirenz diffusion extracellular to periplasm, no gene assigned.
- 8-hydroxy-Efavirenz Glucuronide [extracellular space] <-> 8-hydroxy-Efavirenz Glucuronide [periplasm]. 8-hydroxy-Efavirenz Glucuronide diffusion extracellular to periplasm, no gene assigned.
- 8-hydroxy-Efavirenz Glucuronide [periplasm] + proton [periplasm] -> 8-hydroxy-Efavirenz Glucuronide [cytosol] + proton [cytosol]. Glucuronate transport in via proton symport 8-hydroxy-Efavirenz Glucuronide, periplasmatic, no gene assigned.
- 8-hydroxy-Efavirenz [cytosol] -> 8-hydroxy-Efavirenz [periplasm]. beta-glucuronidase reaction product export 8-hydroxy-Efavirenz, periplasmatic, no gene assigned.
- 8-hydroxy-Efavirenz [extracellular space] <-> 8-hydroxy-Efavirenz [periplasm]. 8-hydroxy-Efavirenz diffusion extracellular to periplasm, no gene assigned.
- N-Acetyl-5-Aminosalicylic Acid [cytosol] <-> N-Acetyl-5-Aminosalicylic Acid [periplasm]. N-Acetyl-5-Aminosalicylic Acid permease, periplasmatic, no gene assigned.
- N-Acetyl-5-Aminosalicylic Acid [extracellular space] <-> N-Acetyl-5-Aminosalicylic Acid [periplasm]. N-Acetyl-5-Aminosalicylic Acid diffusion extracellular to periplasm, no gene assigned.
- Acetaldehyde [extracellular space] <-> Acetaldehyde [periplasm]. acetaldehyde diffusion extracellular to periplasm, no gene assigned.
- Acetaldehyde [periplasm] <-> Acetaldehyde [cytosol]. Acetaldehyde Reversible Transport, periplasmatic, no gene assigned.
- N-acetyl-D-glucosamine [extracellular space] <-> N-acetyl-D-glucosamine [periplasm]. N-acetyl-D-glucosamine diffusion extracellular to periplasm, no gene assigned.
- N-acetyl-D-glucosamine [periplasm] + Phosphoenolpyruvate [cytosol] -> N-acetyl-D-glucosamine 6-phosphate(2-) [cytosol] + Pyruvate [cytosol]. N-Acetyl-D-glucosamine transport via PEP:Pyr PTS, periplasmatic, no gene assigned.
- N-Acetylisoniazid [cytosol] <-> N-Acetylisoniazid [periplasm]. N-Acetylisoniazid permease, periplasmatic, no gene assigned.
- N-Acetylisoniazid [extracellular space] <-> N-Acetylisoniazid [periplasm]. N-Acetylisoniazid diffusion extracellular to periplasm, no gene assigned.
- Acetaminophen glucuronide [extracellular space] <-> Acetaminophen glucuronide [periplasm]. Acetaminophen glucuronide diffusion extracellular to periplasm, no gene assigned.
- Acetaminophen glucuronide [periplasm] + proton [periplasm] -> Acetaminophen glucuronide [cytosol] + proton [cytosol]. Glucuronate transport in via proton symport Acetaminophen glucuronide, periplasmatic, no gene assigned.
- Acetaminophen Glucuronide [extracellular space] <-> Acetaminophen Glucuronide [periplasm]. Acetaminophen Glucuronide diffusion extracellular to periplasm, no gene assigned.
- Acetaminophen Glucuronide [periplasm] + proton [periplasm] -> Acetaminophen Glucuronide [cytosol] + proton [cytosol]. Glucuronate transport in via proton symport Acetaminophen Glucuronide, periplasmatic, no gene assigned.
- acetaminophen/ paracetamol [cytosol] -> acetaminophen/ paracetamol [periplasm]. beta-glucuronidase reaction product export Acetaminophen, periplasmatic, no gene assigned.
- acetaminophen/ paracetamol [extracellular space] <-> acetaminophen/ paracetamol [periplasm]. acetaminophen/ paracetamol diffusion extracellular to periplasm, no gene assigned.
- Acetyl 4-Aminobenzoylglycine Glucuronide [extracellular space] <-> Acetyl 4-Aminobenzoylglycine Glucuronide [periplasm]. Acetyl 4-Aminobenzoylglycine Glucuronide diffusion extracellular to periplasm, no gene assigned.
- Acetyl 4-Aminobenzoylglycine Glucuronide [periplasm] + proton [periplasm] -> Acetyl 4-Aminobenzoylglycine Glucuronide [cytosol] + proton [cytosol]. Glucuronate transport in via proton symport Acetyl 4-Aminobenzoylglycine Glucuronide, periplasmatic, no gene assigned.
- Acetyl 4-Aminobenzoylglycine [cytosol] -> Acetyl 4-Aminobenzoylglycine [periplasm]. beta-glucuronidase reaction product export Acetyl 4-Aminobenzoylglycine, periplasmatic, no gene assigned.
- Acetyl 4-Aminobenzoylglycine [extracellular space] <-> Acetyl 4-Aminobenzoylglycine [periplasm]. Acetyl 4-Aminobenzoylglycine diffusion extracellular to periplasm, no gene assigned.
- Acetate [extracellular space] <-> Acetate [periplasm]. acetate diffusion extracellular to periplasm, no gene assigned.
- Acetate [periplasm] <-> Acetate [cytosol]. acetate transporter, periplasmatic, no gene assigned.
- Adenosine [extracellular space] <-> Adenosine [periplasm]. Adenosine diffusion extracellular to periplasm, no gene assigned.
- Adenosine [periplasm] + proton [periplasm] <-> Adenosine [cytosol] + proton [cytosol]. Adenosine Transport Cnt3, periplasmatic, no gene assigned.
- Adenosylcobalamin [extracellular space] <-> Adenosylcobalamin [periplasm]. Adenosylcobalamin diffusion extracellular to periplasm, no gene assigned.
- Adenosylcobalamin [periplasm] + ATP [cytosol] + Water [cytosol] -> Adenosylcobalamin [cytosol] + ADP [cytosol] + proton [cytosol] + hydrogenphosphate [cytosol]. Adenosylcobalamin transport via ABC system, periplasmatic, no gene assigned.
- Adenosylcobalamin [cytosol] -> Adenosylcobalamin [periplasm]. Release of B12 by SIMPle Diffusion, periplasmatic, no gene assigned.
- 2-Oxoglutarate [extracellular space] <-> 2-Oxoglutarate [periplasm]. 2-Oxoglutarate diffusion extracellular to periplasm, no gene assigned.
- 2-Oxoglutarate [periplasm] + proton [periplasm] <-> 2-Oxoglutarate [cytosol] + proton [cytosol]. 2-oxoglutarate reversible transport via symport, periplasmatic, no gene assigned.
- L-alanyl-L-aspartate [extracellular space] <-> L-alanyl-L-aspartate [periplasm]. L-alanyl-L-aspartate diffusion extracellular to periplasm, no gene assigned.
- L-alanyl-L-aspartate [periplasm] + ATP [cytosol] + Water [cytosol] -> ADP [cytosol] + L-alanyl-L-aspartate [cytosol] + proton [cytosol] + hydrogenphosphate [cytosol]. L-alanyl-L-aspartate transport via ABC system, periplasmatic, no gene assigned.